# Cardiolipin Biosynthesis CL(i-13:0/i-14:0/a-17:0/i-18:0)[rac] (SMP0503759)

Organism: Mus musculus
Category: Metabolite Pathway / Metabolic

## Description
Cardiolipin (CL) is an important component of the inner mitochondrial membrane where it constitutes about 20% of the total lipid composition. It is essential for the optimal function of numerous enzymes that are involved in mitochondrial energy metabolism (Wikipedia). Cardiolipin biosynthesis occurs mainly in the mitochondria, but there also exists an alternative synthesis route for CDP-diacylglycerol that takes place in the endoplasmic reticulum. This second route may supplement this pathway. All membrane-localized enzymes are coloured dark green in the image. First, dihydroxyacetone phosphate (or glycerone phosphate) from glycolysis is used by the cytosolic enzyme glycerol-3-phosphate dehydrogenase [NAD(+)] to synthesize sn-glycerol 3-phosphate. Second, the mitochondrial outer membrane enzyme glycerol-3-phosphate acyltransferase esterifies an acyl-group to the sn-1 position of sn-glycerol 3-phosphate to form 1-acyl-sn-glycerol 3-phosphate (lysophosphatidic acid or LPA). Third, the enzyme 1-acyl-sn-glycerol-3-phosphate acyltransferase converts LPA into phosphatidic acid (PA or 1,2-diacyl-sn-glycerol 3-phosphate) by esterifying an acyl-group to the sn-2 position of the glycerol backbone. PA is then transferred to the inner mitochondrial membrane to continue cardiolipin synthesis. Fourth, magnesium-dependent phosphatidate cytidylyltransferase catalyzes the conversion of PA into CDP-diacylglycerol. Fifth, CDP-diacylglycerol--glycerol-3-phosphate 3-phosphatidyltransferase synthesizes phosphatidylglycerophosphate (PGP). Sixth, phosphatidylglycerophosphatase and protein-tyrosine phosphatase dephosphorylates PGP to form phosphatidylglycerol (PG). Last, cardiolipin synthase catalyzes the synthesis of cardiolipin by transferring a phosphatidyl group from a second CDP-diacylglycerol to PG. It requires a divalent metal cation cofactor.

## Reactions among these elements
1. Dihydroxyacetone phosphate + NADH => Glycerol 3-phosphate + NAD; catalysed by Glycerol-3-phosphate dehydrogenase [NAD(+)], cytoplasmic (Gpd1)
2. Isotridecanoyl-CoA + Glycerol 3-phosphate => Coenzyme A + LysoPA(i-13:0/0:0); catalysed by Glycerol-3-phosphate acyltransferase
3. LysoPA(i-13:0/0:0) + Isotetradecanoyl-CoA => PA(i-13:0/i-14:0) + Coenzyme A; catalysed by 1-Acyl-sn-glycerol-3-phosphate acyltransferase epsilon
4. Cytidine triphosphate + PA(i-13:0/i-14:0) => Pyrophosphate + CDP-DG(i-13:0/i-14:0); catalysed by Phosphatidate cytidylyltransferase 2
5. CDP-DG(i-13:0/i-14:0) + Glycerol 3-phosphate => PGP(i-13:0/i-14:0) + Cytidine monophosphate; catalysed by CDP-diacylglycerol--glycerol-3-phosphate 3-phosphatidyltransferase, mitochondrial

## Proteins
Glycerol-3-phosphate dehydrogenase [NAD(+)], cytoplasmic (Gpd1, P13707); Glycerol-3-phosphate dehydrogenase [NAD(+)], cytoplasmic (Gpd1, Q5DTS5); 1-Acyl-sn-glycerol-3-phosphate acyltransferase epsilon (Agpat5, Q9D1E8); 1-acyl-sn-glycerol-3-phosphate acyltransferase epsilon (Agpat5, Q8CGN6); Phosphatidate cytidylyltransferase 2 (Cds2, Q99L43); Phosphatidate cytidylyltransferase 2 (Cds2, Q6NSU1); CDP-diacylglycerol--glycerol-3-phosphate 3-phosphatidyltransferase, mitochondrial (Pgs1, Q8BHF7); CDP-diacylglycerol--glycerol-3-phosphate 3-phosphatidyltransferase, mitochondrial (Pgs1, Q8R4R7); Phosphatidylglycerophosphatase and protein-tyrosine phosphatase 1 (Ptpmt1, Q66GT5); Phosphatidylglycerophosphatase and protein-tyrosine phosphatase 1 (Ptpmt1, Q9D622); Glycerol-3-phosphate acyltransferase; Cardiolipin synthase

## Genes in the diagram
Gpam, Crls1

## Metabolites
CDP-DG(a-17:0/i-18:0); CDP-DG(i-13:0/i-14:0); Coenzyme A; Cytidine monophosphate; Cytidine triphosphate; Dihydroxyacetone phosphate; Glycerol 3-phosphate; Hydrogen Ion; Isotetradecanoyl-CoA; Isotridecanoyl-CoA; LysoPA(i-13:0/0:0); NAD; NADH; PA(i-13:0/i-14:0); PG(16:0/16:0); PGP(i-13:0/i-14:0); Phosphate; Pyrophosphate; Water

## References
PMID 3027100, PMID 3755721, PMID 3015943, PMID 1721057, PMID 16682971, PMID 16141072